Glyoxylate and dicarboxylate metabolism in Yarrowia lipolytica CLIB122
Subsystem of blankName (bioengtaltech/eciYali5-GEM), a genome-scale metabolic model of Yarrowia lipolytica CLIB122. It holds 31 reactions and 17 genes.

1. catalase
   2 hydrogen peroxide + 1.97438e-05 prot_Q6C3J7 => oxygen + 2 H2O  (cytoplasm)
   Genes: YALI0E34265g

2. catalase
   2 hydrogen peroxide + 1.95729e-05 prot_Q6C3H7 => oxygen + 2 H2O  (cytoplasm)
   Genes: YALI0E34749g

3. catalase
   2 hydrogen peroxide + 1.82422e-05 prot_Q6BZT7 => oxygen + 2 H2O  (cytoplasm)
   Genes: YALI0F30987g

4. catalase
   2 hydrogen peroxide [peroxisome] + 1.97438e-05 prot_Q6C3J7 [cytoplasm] => oxygen [peroxisome] + 2 H2O [peroxisome]
   Genes: YALI0E34265g

5. catalase
   2 hydrogen peroxide [peroxisome] + 1.95729e-05 prot_Q6C3H7 [cytoplasm] => oxygen [peroxisome] + 2 H2O [peroxisome]
   Genes: YALI0E34749g

6. catalase
   2 hydrogen peroxide [peroxisome] + 1.82422e-05 prot_Q6BZT7 [cytoplasm] => oxygen [peroxisome] + 2 H2O [peroxisome]
   Genes: YALI0F30987g

7. glycine cleavage system
   THF [mitochondrion] + L-glycine [mitochondrion] + NAD [mitochondrion] + 3.34138 prot_Q6C340 [cytoplasm] + 1.44593 prot_Q6C7J7 [cytoplasm] + 4.03215 prot_Q6C8C6 [cytoplasm] + 8.24963 prot_Q6CHE0 [cytoplasm] => 5,10-methylenetetrahydrofolate [mitochondrion] + H+_p+1 [mitochondrion] + NADH [mitochondrion] + CO2 [mitochondrion] + ammonium [mitochondrion]
   Genes: YALI0E00242g and YALI0F02849g and YALI0D20768g and YALI0A09856g

8. malate dehydrogenase (reversible)
   H+_p+1 [mitochondrion] + NADH [mitochondrion] + oxaloacetate [mitochondrion] + 8.19513e-05 prot_Q6C8V3 [cytoplasm] => NAD [mitochondrion] + (S)-malate [mitochondrion]
   Genes: YALI0D16753g

9. malate dehydrogenase
   NAD [mitochondrion] + (S)-malate [mitochondrion] + 0.119775 prot_Q6C8V3 [cytoplasm] => H+_p+1 [mitochondrion] + NADH [mitochondrion] + oxaloacetate [mitochondrion]
   Genes: YALI0D16753g

10. malate dehydrogenase (reversible)
   H+_p+1 [mitochondrion] + NADH [mitochondrion] + oxaloacetate [mitochondrion] + 7.91575e-05 prot_Q6C5X9 [cytoplasm] => NAD [mitochondrion] + (S)-malate [mitochondrion]
   Genes: YALI0E14190g

11. malate dehydrogenase
   NAD [mitochondrion] + (S)-malate [mitochondrion] + 3.10322 prot_Q6C5X9 [cytoplasm] => H+_p+1 [mitochondrion] + NADH [mitochondrion] + oxaloacetate [mitochondrion]
   Genes: YALI0E14190g

12. citrate synthase
   H2O [mitochondrion] + acetyl-CoA [mitochondrion] + oxaloacetate [mitochondrion] + 0.0847937 prot_Q6C7I2 [cytoplasm] => H+_p+1 [mitochondrion] + citrate [mitochondrion] + CoA [mitochondrion]
   Genes: YALI0E00638g

13. citrate synthase
   H2O [mitochondrion] + acetyl-CoA [mitochondrion] + oxaloacetate [mitochondrion] + 0.480388 prot_Q6C793 [cytoplasm] => H+_p+1 [mitochondrion] + citrate [mitochondrion] + CoA [mitochondrion]
   Genes: YALI0E02684g

14. isocitrate lyase
   isocitrate + 1.43223 prot_P41555 => glyoxylate + succinate  (cytoplasm)
   Genes: YALI0C16885g

15. malate synthase
   glyoxylate + H2O + acetyl-CoA + 0.103489 prot_Q6C8J4 => H+_p+1 + (S)-malate + CoA  (cytoplasm)
   Genes: YALI0D19140g

16. malate dehydrogenase, cytoplasmic (reversible)
   H+_p+1 + NADH + oxaloacetate + 7.91575e-05 prot_Q6C5X9 => NAD + (S)-malate  (cytoplasm)
   Genes: YALI0E14190g

17. malate dehydrogenase, cytoplasmic
   NAD + (S)-malate + 0.00843607 prot_Q6C5X9 => H+_p+1 + NADH + oxaloacetate  (cytoplasm)
   Genes: YALI0E14190g

18. malate synthase
   glyoxylate + H2O + acetyl-CoA + 0.106082 prot_Q6C5R9 => H+_p+1 + (S)-malate + CoA  (cytoplasm)
   Genes: YALI0E15708g

19. isocitrate lyase
   isocitrate + 2.54137 prot_Q6BZP5 => glyoxylate + succinate  (cytoplasm)
   Genes: YALI0F31999g

20. malate synthase
   acetyl-CoA [peroxisome] + H2O [peroxisome] + glyoxylate [peroxisome] + 0.103489 prot_Q6C8J4 [cytoplasm] => H+_p+1 [peroxisome] + CoA [peroxisome] + (S)-malate [peroxisome]
   Genes: YALI0D19140g

21. malate dehydrogenase, peroxisomal (reversible)
   H+_p+1 [peroxisome] + NADH [peroxisome] + oxaloacetate [peroxisome] + 8.19513e-05 prot_Q6C8V3 [cytoplasm] => NAD [peroxisome] + (S)-malate [peroxisome]
   Genes: YALI0D16753g

22. malate dehydrogenase, peroxisomal
   NAD [peroxisome] + (S)-malate [peroxisome] + 0.00873381 prot_Q6C8V3 [cytoplasm] => H+_p+1 [peroxisome] + NADH [peroxisome] + oxaloacetate [peroxisome]
   Genes: YALI0D16753g

23. malate dehydrogenase, peroxisomal (reversible)
   H+_p+1 [peroxisome] + NADH [peroxisome] + oxaloacetate [peroxisome] + 7.91575e-05 prot_Q6C5X9 [cytoplasm] => NAD [peroxisome] + (S)-malate [peroxisome]
   Genes: YALI0E14190g

24. malate dehydrogenase, peroxisomal
   NAD [peroxisome] + (S)-malate [peroxisome] + 0.00843607 prot_Q6C5X9 [cytoplasm] => H+_p+1 [peroxisome] + NADH [peroxisome] + oxaloacetate [peroxisome]
   Genes: YALI0E14190g

25. citrate synthase, peroxisomal
   acetyl-CoA [peroxisome] + oxaloacetate [peroxisome] + H2O [peroxisome] + 0.0847937 prot_Q6C7I2 [cytoplasm] => H+_p+1 [peroxisome] + CoA [peroxisome] + citrate [peroxisome]
   Genes: YALI0E00638g

26. citrate synthase, peroxisomal
   acetyl-CoA [peroxisome] + oxaloacetate [peroxisome] + H2O [peroxisome] + 0.480388 prot_Q6C793 [cytoplasm] => H+_p+1 [peroxisome] + CoA [peroxisome] + citrate [peroxisome]
   Genes: YALI0E02684g

27. malate synthase
   acetyl-CoA [peroxisome] + H2O [peroxisome] + glyoxylate [peroxisome] + 0.106082 prot_Q6C5R9 [cytoplasm] => H+_p+1 [peroxisome] + CoA [peroxisome] + (S)-malate [peroxisome]
   Genes: YALI0E15708g

28. cis-aconitate(3-) to isocitrate
   H2O [mitochondrion] + cis-aconitate [mitochondrion] + 0.0763747 prot_Q6C9P6 [cytoplasm] => isocitrate [mitochondrion]
   Genes: YALI0D09361g

29. cis-aconitate(3-) to isocitrate (reversible)
   isocitrate [mitochondrion] + 2.90656 prot_Q6C9P6 [cytoplasm] => H2O [mitochondrion] + cis-aconitate [mitochondrion]
   Genes: YALI0D09361g

30. cis-aconitate(3-) to isocitrate
   H2O [mitochondrion] + cis-aconitate [mitochondrion] + 0.0488509 prot_Q6C5V2 [cytoplasm] => isocitrate [mitochondrion]
   Genes: YALI0E14949g

31. cis-aconitate(3-) to isocitrate (reversible)
   isocitrate [mitochondrion] + 2.05502 prot_Q6C5V2 [cytoplasm] => H2O [mitochondrion] + cis-aconitate [mitochondrion]
   Genes: YALI0E14949g

Genes: YALI0E34265g, YALI0E34749g, YALI0F30987g, YALI0D09361g, YALI0E14949g, YALI0E00638g, YALI0E02684g, YALI0E00242g, YALI0F02849g, YALI0D20768g, YALI0A09856g, YALI0C16885g, YALI0F31999g, YALI0D16753g, YALI0E14190g, YALI0D19140g, YALI0E15708g